Pathway: O-Antigen nucleotide sugar biosynthesis - Pseudomonas syringae CC1557
KEGG pathway psyr00541
Organism: Pseudomonas syringae CC1557 (Prokaryotes > Bacteria > other Gammaproteobacteria > Pseudomonas)
The steps and any description are KEGG's general ones. This genome's genes are matched to them by orthology.
Class: Metabolism > Glycan biosynthesis and metabolism

dTDP-L-Rha biosynthesis, Glc-1P => dTDP-L-Rha (module M00793, complete in this genome):
(1) D-Glucose 1-phosphate => dTDP-glucose. dTTP + D-Glucose 1-phosphate <=> Diphosphate + dTDP-glucose (R02328, EC 2.7.7.24). Catalysed by glucose-1-phosphate thymidylyltransferase: N018_20965.
(2) dTDP-glucose => dTDP-4-oxo-6-deoxy-D-glucose. dTDP-glucose <=> dTDP-4-oxo-6-deoxy-D-glucose + H2O (R06513, EC 4.2.1.46). Catalysed by dTDP-glucose 4,6-dehydratase: N018_24925, N018_20955.
(3) dTDP-4-oxo-6-deoxy-D-glucose <=> dTDP-4-dehydro-beta-L-rhamnose (R06514, EC 5.1.3.13). Catalysed by dTDP-4-dehydrorhamnose 3,5-epimerase: N018_24930, N018_20975.
(4) dTDP-4-dehydro-beta-L-rhamnose => dTDP-L-rhamnose. dTDP-L-rhamnose + NADP+ <=> dTDP-4-dehydro-beta-L-rhamnose + NADPH + H+ (R02777, EC 1.1.1.133). Catalysed by dTDP-4-dehydrorhamnose reductase: N018_20960, N018_03360.

GDP-D-Rha4N biosynthesis, Fru-6P => GDP-D-Rha4N (module M01006, complete in this genome):
(1) D-Fructose 6-phosphate => D-Mannose 6-phosphate. D-Mannose 6-phosphate <=> D-Fructose 6-phosphate (R00772, EC 5.3.1.8). Catalysed by mannose-1-phosphate guanylyltransferase / mannose-6-phosphate isomerase: N018_20410, N018_16570.
(2) D-Mannose 6-phosphate <=> D-Mannose 1-phosphate (R01818, EC 5.4.2.8). Catalysed by phosphomannomutase / phosphoglucomutase: N018_00520.
(3) D-Mannose 1-phosphate <=> GDP-mannose. GTP + D-Mannose 1-phosphate <=> Diphosphate + GDP-mannose (R00885, EC 2.7.7.13). Catalysed by mannose-1-phosphate guanylyltransferase / mannose-6-phosphate isomerase: N018_20410, N018_16570.
(4) GDP-mannose => GDP-4-dehydro-6-deoxy-D-mannose. GDP-mannose <=> GDP-4-dehydro-6-deoxy-D-mannose + H2O (R00888, EC 4.2.1.47). Catalysed by GDPmannose 4,6-dehydratase: N018_21320.
(5) GDP-4-dehydro-6-deoxy-D-mannose => GDP-4-amino-4,6-dideoxy-alpha-D-mannose. GDP-4-amino-4,6-dideoxy-alpha-D-mannose + 2-Oxoglutarate <=> GDP-4-dehydro-6-deoxy-D-mannose + L-Glutamate (R10460, EC 2.6.1.102). Catalysed by perosamine synthetase: N018_16860, N018_16870.

UDP-QuiNAc biosynthesis, UDP-GlcNAc => UDP-QuiNAc (module M01009, complete in this genome):
(1) UDP-N-acetyl-alpha-D-glucosamine => UDP-2-acetamido-4-dehydro-2,6-dideoxyglucose. UDP-N-acetyl-alpha-D-glucosamine <=> UDP-2-acetamido-4-dehydro-2,6-dideoxyglucose + H2O (R10266, EC 4.2.1.135). Catalysed by UDP-N-acetylglucosamine 4,6-dehydratase: N018_07240.
(2) UDP-2-acetamido-4-dehydro-2,6-dideoxyglucose => UDP-2-acetamido-2,6-dideoxy-alpha-D-glucose. UDP-2-acetamido-4-dehydro-2,6-dideoxyglucose + NADPH + H+ <=> UDP-2-acetamido-2,6-dideoxy-alpha-D-glucose + NADP+ (R12556, EC 1.1.1.426). Catalysed by UDP-N-acetyl-alpha-D-quinovosamine dehydrogenase: N018_07230. Alternatively: UDP-2-acetamido-4-dehydro-2,6-dideoxyglucose + NADH + H+ <=> UDP-2-acetamido-2,6-dideoxy-alpha-D-glucose + NAD+ (R12760, EC 1.1.1.426). Catalysed by UDP-N-acetyl-alpha-D-quinovosamine dehydrogenase: N018_07230.

GDP-D-Rha biosynthesis, GDP-Man => GDP-D-Rha (module M01018, complete in this genome):
(1) GDP-mannose => GDP-4-dehydro-6-deoxy-D-mannose. Reaction R00888 (N018_21320), as in step 4 of module M01006.
(2) GDP-4-dehydro-6-deoxy-D-mannose => GDP-6-deoxy-D-mannose. GDP-6-deoxy-D-mannose + NAD+ <=> GDP-4-dehydro-6-deoxy-D-mannose + NADH + H+ (R03397, EC 1.1.1.281). Catalysed by GDP-4-dehydro-6-deoxy-D-mannose reductase: N018_21315. Alternatively: GDP-6-deoxy-D-mannose + NADP+ <=> GDP-4-dehydro-6-deoxy-D-mannose + NADPH + H+ (R03399, EC 1.1.1.281). Catalysed by GDP-4-dehydro-6-deoxy-D-mannose reductase: N018_21315.

Further reactions:
* UDP-glucose => UDP-glucuronate. UDP-glucose + H2O + 2 NAD+ <=> UDP-glucuronate + 2 NADH + 2 H+ (R00286, EC 1.1.1.22). Catalysed by UDPglucose 6-dehydrogenase: N018_13770.
* CDP-4-dehydro-6-deoxy-D-glucose => CDP-4-dehydro-3,6-dideoxy-D-glucose. CDP-4-dehydro-3,6-dideoxy-D-glucose + NAD+ + H2O <=> CDP-4-dehydro-6-deoxy-D-glucose + NADH + H+ (R03391, EC 1.17.1.1). Catalysed by CDP-4-dehydro-6-deoxyglucose reductase, E3: N018_24200.
* CDP-4-dehydro-6-deoxy-D-glucose => CDP-4-dehydro-3,6-dideoxy-D-glucose. CDP-4-dehydro-3,6-dideoxy-D-glucose + NADP+ + H2O <=> CDP-4-dehydro-6-deoxy-D-glucose + NADPH + H+ (R03392, EC 1.17.1.1). Catalysed by CDP-4-dehydro-6-deoxyglucose reductase, E3: N018_24200.
* UDP-N-acetyl-alpha-D-glucosamine <=> UDP-N-acetyl-D-mannosamine (R00420, EC 5.1.3.14). Catalysed by UDP-N-acetylglucosamine 2-epimerase (non-hydrolysing): N018_20520.
* D-Glucose 1-phosphate <=> UDP-glucose. UTP + D-Glucose 1-phosphate <=> Diphosphate + UDP-glucose (R00289, EC 2.7.7.9). Catalysed by UTP--glucose-1-phosphate uridylyltransferase: N018_11655.
* N-Acetyl-alpha-D-glucosamine 1-phosphate => UDP-N-acetyl-alpha-D-glucosamine. UTP + N-Acetyl-alpha-D-glucosamine 1-phosphate <=> Diphosphate + UDP-N-acetyl-alpha-D-glucosamine (R00416, EC 2.7.7.23). Catalysed by bifunctional UDP-N-acetylglucosamine pyrophosphorylase / glucosamine-1-phosphate N-acetyltransferase: glmU (N018_25770).

Other genes on the map:
* N018_03365: NAD-dependent dehydratase [K01784; EC 5.1.3.2]

Modules complete in this genome:
* CMP-KDO biosynthesis, ribulose-5P => CMP-KDO (M00063)
* Und-P-alpha-L-Ara4N biosynthesis, UDP-Glc => UDP-L-Ara4FN => Und-P-alpha-L-Ara4N (M00761)
* dTDP-L-Rha biosynthesis, Glc-1P => dTDP-L-Rha (M00793)
* GDP-D-Rha4N biosynthesis, Fru-6P => GDP-D-Rha4N (M01006)
* UDP-QuiNAc biosynthesis, UDP-GlcNAc => UDP-QuiNAc (M01009)
* GDP-D-Rha biosynthesis, GDP-Man => GDP-D-Rha (M01018)
